Benzoate degradation in Enterococcus faecalis CH188
Subsystem of AGORA2 Enterococcus faecalis CH188, a genome-scale metabolic model of Enterococcus faecalis CH188, version 2.01. It holds 3 reactions and 3 genes.

- 2-Hydroxymuconate ⇌ 4-Oxalocrotonate in the cytosol. 4-oxalocrotonate tautomerase (EC 5.3.2.6), encoded by WP_002380845.1 or EFNG_RS17665.
- H2O + H+ + 4-Oxalocrotonate ⇌ 4-Hydroxy-2-oxopentanoate + CO2 in the cytosol. 4-Oxalocrotonate decarboxylase, encoded by WP_002380142.1.
- 2-Polyprenylphenol + CO2 ⇌ 4-Hydroxy-3-polyprenylbenzoate + H+ in the cytosol. 4-hydroxy-3-polyprenylbenzoate carboxy-lyase, encoded by WP_002380142.1.